SRR9206214.asm1 (Gibbons-Lab/2021_microbiome_course_data): Transport, solvent extrusion
Organism: an organism or community that the file does not name
15 reactions and 6 genes.
The model file names no subsystems; reactions are grouped by the subsystem or pathway that their identifiers have in BiGG, VMH, KEGG or MetaCyc, so a group may be only a fragment of its pathway.

1. Ampicilin  transport out via proton antiport TtgABC system  cytoplasmexternal
   Ampicillin [cytosol] + H+ [periplasm] → Ampicillin [extracellular space] + H+ [cytosol]
   Genes: k141_26_156 or (k141_46_348 and k141_49_358 and k141_62_223)

2. Ampicilin  transport out via proton antiport TtgABC system  periplasmexternal
   Ampicillin [periplasm] + H+ [periplasm] → Ampicillin [extracellular space] + H+ [cytosol]
   Genes: k141_26_156 or (k141_46_348 and k141_49_358 and k141_62_223)

3. Chloramphenicol extrusion
   Chloramphenicol [cytosol] + H+ [periplasm] → Chloramphenicol [extracellular space] + H+ [cytosol]
   Genes: k141_26_156 or (k141_46_348 and k141_49_358 and k141_62_223)

4. Formaldehyde extrusion pump
   Formaldehyde [cytosol] + H+ [periplasm] → Formaldehyde [extracellular space] + H+ [cytosol]
   Genes: k141_46_346 and k141_46_348 and k141_49_358

5. Formaldehyde extrusion  pp
   Formaldehyde [cytosol] + H+ [periplasm] → Formaldehyde [periplasm] + H+ [cytosol]
   Genes: k141_49_164

6. Indole 3 acetic acid export  periplasm
   H+ [periplasm] + Indole 3 acetate [cytosol] → H+ [cytosol] + Indole 3 acetate [periplasm]

7. Indole transport out via proton antiport  cytosolexternal
   H+ [periplasm] + Indole [cytosol] → H+ [cytosol] + Indole [extracellular space]
   Genes: k141_26_156 or (k141_46_348 and k141_49_358 and k141_62_223)

8. Indole transport out via proton antiport  periplasmexternal
   H+ [periplasm] + Indole [periplasm] → H+ [cytosol] + Indole [extracellular space]
   Genes: k141_26_156 or (k141_46_348 and k141_49_358 and k141_62_223)

9. M xylene  transport out via proton antiport  cytosolexternal
   H+ [periplasm] + M-Xylene [cytosol] → H+ [cytosol] + M-Xylene [extracellular space]
   Genes: k141_26_156 or (k141_46_348 and k141_49_358 and k141_62_223)

10. M xylene transport out via proton antiport  periplasmexternal
   H+ [periplasm] + M-Xylene [periplasm] → H+ [cytosol] + M-Xylene [extracellular space]
   Genes: k141_26_156 or (k141_46_348 and k141_49_358 and k141_62_223)

11. P xylene  transport out via proton antiport  cytosolexternal
   H+ [periplasm] + P-methyltoluene [cytosol] → H+ [cytosol] + P-methyltoluene [extracellular space]
   Genes: k141_26_156 or (k141_46_348 and k141_49_358 and k141_62_223)

12. P xylene transport out via proton antiport  periplasmexternal
   H+ [periplasm] + P-methyltoluene [periplasm] → H+ [cytosol] + P-methyltoluene [extracellular space]
   Genes: k141_26_156 or (k141_46_348 and k141_49_358 and k141_62_223)

13. Toluene  transport out via proton antiport  cytosolexternal
   H+ [periplasm] + Toluene [cytosol] → H+ [cytosol] + Toluene [extracellular space]
   Genes: k141_26_156 or (k141_46_348 and k141_49_358 and k141_62_223)

14. Toluene transport out via proton antiport  periplasmexternal
   H+ [periplasm] + Toluene [periplasm] → H+ [cytosol] + Toluene [extracellular space]
   Genes: k141_26_156 or (k141_46_348 and k141_49_358 and k141_62_223)

15. Tetracycline transport via TtgABC  system
   H+ [periplasm] + Tetracycline [cytosol] → H+ [cytosol] + Tetracycline [extracellular space]
   Genes: k141_26_156 or (k141_46_348 and k141_49_358 and k141_62_223)

Genes: k141_26_156, k141_46_348, k141_49_358, k141_62_223, k141_46_346, k141_49_164